A KEGG organism pathway
Organism: Rhodamnia argentea (silver malletwood) (Eukaryotes > Plants > Eudicots > Myrtle family) (part 11 of 12)
The steps and any description are KEGG's general ones. This genome's genes are matched to them by orthology.

[Further reactions]
- 5-PP-InsP5 <=> 1D-myo-Inositol 1,5-bis(diphosphate) 2,3,4,6-tetrakisphosphate. ATP + 5-PP-InsP5 <=> ADP + 1D-myo-Inositol 1,5-bis(diphosphate) 2,3,4,6-tetrakisphosphate (R08964, EC 2.7.4.24). Catalysed by inositol-hexakisphosphate/diphosphoinositol-pentakisphosphate 1-kinase: 115727486, 115741291.
- Pelargonidin <=> Pelargonidin 3-O-glucoside + UDP. Pelargonidin + UDP-glucose <=> Pelargonidin 3-O-glucoside + UDP (R06534, EC 2.4.1.115). Catalysed by anthocyanidin 3-O-glucosyltransferase: 115742745.
- Lactosylceramide <=> Globotriaosylceramide. H2O + Globotriaosylceramide <=> D-Galactose + Lactosylceramide (R05961, EC 3.2.1.22). Catalysed by alpha-galactosidase: 115743717, 115748139, 115750981, 115755689, 115757270, 115757271.
- Globotriaosylceramide <=> Globoside. H2O + Globoside <=> N-Acetyl-D-galactosamine + Globotriaosylceramide (R05963, EC 3.2.1.52). Catalysed by hexosaminidase: 115731003, 115731696, 115749567, 125315197.
- Globoside <=> IV4-alpha-Gal-Gb4Cer. UDP-D-galactose + Globoside <=> UDP + IV4-alpha-Gal-Gb4Cer (R11376, EC 2.4.1.228). Catalysed by lactosylceramide 4-alpha-galactosyltransferase: 115750430, 115756202.
- NORint <=> NOR2 antigen. UDP-D-galactose + NORint <=> UDP + NOR2 antigen (R11377, EC 2.4.1.228). Catalysed by lactosylceramide 4-alpha-galactosyltransferase: 115750430, 115756202.
- GM2 <=> GM1. GM1 + H2O <=> GM2 + D-Galactose (R06010, EC 3.2.1.23). Catalysed by beta-galactosidase: 115737941.
- GM3 <=> GM2. GM2 + H2O <=> GM3 + N-Acetyl-D-galactosamine (R06004, EC 3.2.1.52). Catalysed by hexosaminidase: 115731003, 115731696, 115749567, 125315197.
- Pectate <=> D-Galacturonate. Pectate + H2O <=> D-Galacturonate + Pectate (R01982, EC 3.2.1.15, 3.2.1.67). Catalysed by polygalacturonase: 115725802, 115729498, 115732297, 115737427, 115739071, 115739193, 115745216, 115745278, 115745279, 115751130, 115753082, 115753729, 115755322, 115756522; galacturan 1,4-alpha-galacturonidase: 115726762, 115726763, 115726764, 115736104, 115736105, 115747476, 115747582, 115747585, 115750175, 115751333, 115751736, 115756215, 115756217, 115756218, 115756219, 115756220, 115757445, 125314794.
- Pectate <=> 4-(4-Deoxy-alpha-D-gluc-4-enuronosyl)-D-galacturonate. Pectate <=> 4-(4-Deoxy-alpha-D-gluc-4-enuronosyl)-D-galacturonate + Pectate (R02361, EC 4.2.2.2). Catalysed by pectate lyase: 115726548, 115729757, 115734613, 115735115, 115739923, 115741254, 115741347, 115741548, 115742471, 115742964, 115743363, 115748669, 115748879, 115750495, 115750840, 115753838, 115756183, 115756236, 125316003.
- Phosphatidylethanolamine <=> Phosphatidate. Phosphatidylethanolamine + H2O <=> Ethanolamine + Phosphatidate (R02051, EC 3.1.4.4). Catalysed by phospholipase D1/2: 115725942, 115736270, 115736913, 115737471, 115737533, 115738043, 115743543, 115751741, 115752834, 115755875, 115757124, 125312456; phospholipase D3/4: 115736080.
- Phosphatidylethanolamine <=> Phosphatidylserine. Phosphatidylethanolamine + L-Serine <=> Phosphatidylserine + Ethanolamine (R07376, EC 2.7.8.29). Catalysed by phosphatidylserine synthase 2: 115728724.
- CDP-diacylglycerol <=> Phosphatidylglycerophosphate. CDP-diacylglycerol + sn-Glycerol 3-phosphate <=> CMP + Phosphatidylglycerophosphate (R01801, EC 2.7.8.5). Catalysed by CDP-diacylglycerol---glycerol-3-phosphate 3-phosphatidyltransferase: 115727516, 115729195, 115751133.
- Phosphatidylglycerophosphate <=> Phosphatidylglycerol. Phosphatidylglycerophosphate + H2O <=> Phosphatidylglycerol + Orthophosphate (R02029, EC 3.1.3.27). Catalysed by phosphatidylglycerophosphatase: 115746920.
- CDP-diacylglycerol + Phosphatidylglycerol <=> Cardiolipin. Phosphatidylglycerol + CDP-diacylglycerol <=> Cardiolipin + CMP (R02030, EC 2.7.8.41). Catalysed by cardiolipin synthase (CMP-forming): 115742992.
- D-Glucose 6-phosphate <=> D-Glucose. ATP + D-Glucose <=> ADP + D-Glucose 6-phosphate (R00299, EC 2.7.1.1). Catalysed by hexokinase: 115734177, 115735377, 115738780, 115740589, 115749111.
- D-Glucose 6-phosphate <=> D-Fructose 6-phosphate (R00771, EC 5.3.1.9). Catalysed by glucose-6-phosphate isomerase: 115739497, 115751624.
- D-Glucose 6-phosphate <=> 1D-myo-Inositol 3-phosphate (R07324, EC 5.5.1.4). Catalysed by myo-inositol-1-phosphate synthase: 115738884.
- Lactosylceramide <=> Glucosylceramide. Lactosylceramide + H2O <=> Glucosylceramide + D-Galactose (R03355, EC 3.2.1.23). Catalysed by beta-galactosidase: 115756549; beta-galactosidase: 115737941.
- Lactosylceramide sulfate <=> Gangliotriaosylceramide-II3 sulfate. Gangliotriaosylceramide-II3 sulfate + H2O <=> Lactosylceramide sulfate + N-Acetyl-D-galactosamine (R12963, EC 3.2.1.52). Catalysed by hexosaminidase: 115731003, 115731696, 115749567, 125315197.
- Glutathione <=> Cys-Gly. Glutathione + H2O <=> Cys-Gly + L-Glutamate (R00494, EC 3.4.19.13). Catalysed by gamma-glutamyltranspeptidase / glutathione hydrolase / leukotriene-C4 hydrolase: 115740639.
- Cys-Gly <=> Glycine + L-Cysteine. Cys-Gly + H2O <=> L-Cysteine + Glycine (R00899, EC 3.4.11.1, 3.4.11.2). Catalysed by leucyl aminopeptidase: 115752621, 125312485; aminopeptidase N: 115740852, 125316515.
- Glutathione <=> (5-L-Glutamyl)-L-amino acid. Glutathione + L-Amino acid <=> Cys-Gly + (5-L-Glutamyl)-L-amino acid (R01262, EC 2.3.2.2). Catalysed by gamma-glutamyltranspeptidase / glutathione hydrolase / leukotriene-C4 hydrolase: 115740639.
- (5-L-Glutamyl)-L-amino acid <=> 5-Oxoproline. (5-L-Glutamyl)-L-amino acid <=> 5-Oxoproline + L-Amino acid (R03749, EC 4.3.2.9). Catalysed by gamma-glutamylcyclotransferase, plant: 115751384, 115756149.
- Glutathione <=> R-S-Glutathione. RX + Glutathione <=> Halide + R-S-Glutathione (R03522, EC 2.5.1.18). Catalysed by glutathione S-transferase: 115725815, 115727515, 115728837, 115729194, 115729611, 115729613, 115729614, 115729618, 115730342, 115731118, 115731120, 115731949, 115732596, 115732642, 115733393, 115734648, 115734649, 115734651, 115734652, 115734653, 115734702, 115734752, 115734959, 115735065, 115737528, 115737689, 115737690, 115739046, 115742499, 115742558, 115743417, 115745727, 115745728, 115745729, 115745730, 115745732, 115745733, 115745744, 115746636, 115746804, 115746834, 115746835, 115749262, 115749280, 115749663, 115749877, 115750250, 115750251, 115750252, 115750254, 115751022, 115751038, 115756112, 115756495, 125312521, 125315473; glutathione dehydrogenase/transferase: 115745336, 115752102.
- R-S-Glutathione <=> R-S-Cysteinylglycine. R-S-Glutathione + H2O <=> R-S-Cysteinylglycine + L-Glutamate (R03916, EC 2.3.2.2). Catalysed by gamma-glutamyltranspeptidase / glutathione hydrolase / leukotriene-C4 hydrolase: 115740639.
- R-S-Cysteinylglycine <=> S-Substituted L-cysteine. R-S-Cysteinylglycine + H2O <=> S-Substituted L-cysteine + Glycine (R04951, EC 3.4.11.1, 3.4.11.2). Catalysed by leucyl aminopeptidase: 115752621, 125312485; aminopeptidase N: 115740852, 125316515.
- Glutathione disulfide <=> Glutathione. 2 Glutathione + NADP+ <=> Glutathione disulfide + NADPH + H+ (R00115, EC 1.8.1.7). Catalysed by glutathione reductase (NADPH): 115729208, 115731210.
- Glutathione disulfide <=> Glutathione. Hydrogen peroxide + 2 Glutathione <=> Glutathione disulfide + 2 H2O (R00274, EC 1.11.1.9). Catalysed by glutathione peroxidase: 115732494, 115732686, 115736212, 115739137, 115746417, 115756095, 115756949.
- Glutathione disulfide <=> Glutathione. 2 Glutathione + ROOH <=> Glutathione disulfide + H2O + ROH (R12578, EC 1.11.1.27). Catalysed by peroxiredoxin 6: 115740056.
- Paragloboside <=> IV4Gala-nLc4-Cer. UDP-D-galactose + Paragloboside <=> UDP + IV4Gala-nLc4-Cer (R11375, EC 2.4.1.228). Catalysed by lactosylceramide 4-alpha-galactosyltransferase: 115750430, 115756202.
- Dolichyl diphosphate <=> Dolichyl phosphate. Dolichyl diphosphate + H2O <=> Dolichyl phosphate + Orthophosphate (R01004, EC 3.6.1.43). Catalysed by dolichyldiphosphatase: 115749686.
- Peptide <=> L-Proline. Peptide + H2O <=> L-Proline + Peptide (R00135, EC 3.4.11.5). Catalysed by proline iminopeptidase: 115735777.
- Pyridoxal <=> Pyridoxal phosphate. Pyridoxal phosphate + H2O <=> Pyridoxal + Orthophosphate (R00173, EC 3.1.3.74). Catalysed by pyridoxal phosphate phosphatase PHOSPHO2: 115737303, 115741076, 115749109.
- P1,P3-Bis(5'-adenosyl) triphosphate <=> ADP. P1,P3-Bis(5'-adenosyl) triphosphate + H2O <=> ADP + AMP (R00187, EC 3.6.1.29). Catalysed by bis(5'-adenosyl)-triphosphatase: 115726028.
- L-Asparagine <=> L-Aspartate. L-Asparagine + H2O <=> L-Aspartate + Ammonia (R00485, EC 3.5.1.1). Catalysed by L-asparaginase / beta-aspartyl-peptidase: 115744336, 115747936.
- Formamide <=> Ammonia. Formamide + H2O <=> Formate + Ammonia (R00524, EC 3.5.1.49). Catalysed by formamidase: 115747097, 115747098.
- L-Asparagine <=> L-Aspartate. ATP + L-Aspartate + L-Glutamine + H2O <=> AMP + Diphosphate + L-Asparagine + L-Glutamate (R00578, EC 6.3.5.4). Catalysed by asparagine synthase (glutamine-hydrolysing): 115744111, 115745912.
- ITP <=> IDP. ITP + H2O <=> IDP + Orthophosphate (R00719, EC 3.6.1.5). Catalysed by apyrase: 115734230, 115752233; apyrase: 115732771.
- IDP <=> IMP. IDP + H2O <=> IMP + Orthophosphate (R00961, EC 3.6.1.5). Catalysed by apyrase: 115734230, 115752233; apyrase: 115732771.
- ITP <=> IMP. ITP + H2O <=> IMP + Diphosphate (R00720, EC 3.6.1.66). Catalysed by XTP/dITP diphosphohydrolase: 115743364.
- ITP <=> IDP. ATP + IDP <=> ADP + ITP (R00722, EC 2.7.4.6). Catalysed by nucleoside-diphosphate kinase: 115726595, 115742823, 115747954, 115749470.
- Ethanol <=> Acetaldehyde. Ethanol + NADP+ <=> Acetaldehyde + NADPH + H+ (R00746, EC 1.1.1.2). Catalysed by alcohol dehydrogenase (NADP+): 115748172, 115749505, 115752696.
- Ethanol <=> Acetaldehyde. Ethanol + NAD+ <=> Acetaldehyde + NADH + H+ (R00754, EC 1.1.1.1). Catalysed by alcohol dehydrogenase: 115731410, 115732770, 115748032; S-(hydroxymethyl)glutathione dehydrogenase / alcohol dehydrogenase: 115731347, 115738685, 115739488, 115752535, 125315932; alcohol dehydrogenase class-P: 115726493, 115737256, 115737262, 115742474, 115750506.
- 2-(alpha-Hydroxyethyl)thiamine diphosphate <=> Acetaldehyde. Acetaldehyde + Thiamin diphosphate <=> 2-(alpha-Hydroxyethyl)thiamine diphosphate (R00755, EC 4.1.1.1). Catalysed by pyruvate decarboxylase: 115736679, 115745797, 115745876, 115752937.
- Sucrose 6'-phosphate <=> UDP-glucose. UDP-glucose + D-Fructose 6-phosphate <=> UDP + Sucrose 6'-phosphate (R00766, EC 2.4.1.14). Catalysed by sucrose-phosphate synthase: 115728649, 115738538, 115743402, 115753989.
- D-Sorbitol <=> D-Fructose. D-Sorbitol + NAD+ <=> D-Fructose + NADH + H+ (R00875, EC 1.1.1.14). Catalysed by L-iditol 2-dehydrogenase: 115742918, 115742940.
- Dolichyl phosphate D-mannose <=> GDP-mannose + Dolichyl phosphate. GDP-mannose + Dolichyl phosphate <=> GDP + Dolichyl phosphate D-mannose (R01009, EC 2.4.1.83). Catalysed by dolichol-phosphate mannosyltransferase: 115738647; dolichol phosphate-mannose biosynthesis regulatory protein: 115737089; dolichol-phosphate mannosyltransferase subunit 3: 115752066.
- D-Ribose <=> D-Ribose 5-phosphate. ATP + D-Ribose <=> ADP + D-Ribose 5-phosphate (R01051, EC 2.7.1.15). Catalysed by ribokinase: 115737285.
- ADP-ribose <=> D-Ribose 5-phosphate. ADP-ribose + H2O <=> AMP + D-Ribose 5-phosphate (R01054, EC 3.6.1.13, 3.6.1.53). Catalysed by manganese-dependent ADP-ribose/CDP-alcohol diphosphatase: 115741578; ADP-ribose/FAD diphosphatase: 115737800.
- L-Asparagine <=> 3-Cyano-L-alanine. L-Asparagine <=> 3-Cyano-L-alanine + H2O (R01267, EC 3.5.5.4, 4.2.1.65). Catalysed by beta-cyano-L-alanine hydratase/nitrilase: 115735250, 115735251.
- Nicotinamide-beta-riboside <=> Nicotinamide. Nicotinamide-beta-riboside + H2O <=> Nicotinamide + D-Ribose (R01273, EC 3.2.2.3). Catalysed by uridine nucleosidase: 115739261, 115742264.
- 2-Oxosuccinamate <=> Oxaloacetate. 2-Oxosuccinamate + H2O <=> Oxaloacetate + Ammonia (R00348, EC 3.5.1.3). Catalysed by omega-amidase: 115741084.
- Acyl-[acyl-carrier protein] <=> trans-2,3-Dehydroacyl-[acyl-carrier protein]. Acyl-[acyl-carrier protein] + NADP+ <=> trans-2,3-Dehydroacyl-[acyl-carrier protein] + NADPH + H+ (R01404, EC 1.3.1.10, 1.3.1.-). Catalysed by enoyl-[acyl-carrier protein] reductase I: 115728287, 115731058; mitochondrial enoyl-[acyl-carrier protein] reductase / trans-2-enoyl-CoA reductase: 115752189.
- 1,4-beta-D-Xylan <=> D-Xylose. D-Xylose + 1,4-beta-D-Xylan <=> 1,4-beta-D-Xylan + H2O (R01433, EC 3.2.1.37). Catalysed by xylan 1,4-beta-xylosidase: 115755145.
- D-Xylose <=> D-Xylulose (R01432, EC 5.3.1.5). Catalysed by xylose isomerase: 115755171.
- alpha-D-Xylose 1-phosphate <=> UDP-D-xylose. UTP + alpha-D-Xylose 1-phosphate <=> Diphosphate + UDP-D-xylose (R01471, EC 2.7.7.64). Catalysed by UDP-sugar pyrophosphorylase: 115738167.
- Deoxycytidine <=> dCMP. dCMP + H2O <=> Deoxycytidine + Orthophosphate (R01664, EC 3.1.3.5, 3.1.3.89). Catalysed by 5'/3'-nucleotidase: 115728411, 115738051, 115744894; 5'-deoxynucleotidase: 115736217, 115756738.
- Butanoic acid <=> Butanoyl-CoA. ATP + Butanoic acid + CoA <=> AMP + Diphosphate + Butanoyl-CoA (R01176, EC 6.2.1.2). Catalysed by acetate/butyrate---CoA ligase: 115739062, 115739063.
- Pyridoxal <=> Pyridoxine. Pyridoxine + NADP+ <=> Pyridoxal + NADPH + H+ (R01708, EC 1.1.1.65). Catalysed by pyridoxine 4-dehydrogenase: 115742240.
- Pyridoxal <=> Pyridoxamine. Pyridoxamine + H2O + Oxygen <=> Pyridoxal + Ammonia + Hydrogen peroxide (R01710, EC 1.4.3.5). Catalysed by pyridoxamine 5'-phosphate oxidase: 115748553.
- Pyridoxal <=> Pyridoxine. Pyridoxine + Oxygen <=> Pyridoxal + Hydrogen peroxide (R01711, EC 1.4.3.5). Catalysed by pyridoxamine 5'-phosphate oxidase: 115748553.
- (R)-S-Lactoylglutathione <=> (R)-Lactate. (R)-S-Lactoylglutathione + H2O <=> Glutathione + (R)-Lactate (R01736, EC 3.1.2.6). Catalysed by hydroxyacylglutathione hydrolase: 115739199, 115748192.
- ADP-ribose <=> alpha-D-Ribose 1-phosphate. ADP-ribose + H2O <=> alpha-D-Ribose 1-phosphate + AMP (R01885, EC 3.6.1.21). Catalysed by ADP-sugar diphosphatase: 115731914, 115746444.
- D-Glucosamine <=> D-Glucosamine 6-phosphate. ATP + D-Glucosamine <=> ADP + D-Glucosamine 6-phosphate (R01961, EC 2.7.1.1). Catalysed by hexokinase: 115734177, 115735377, 115738780, 115740589, 115749111.
- (S)-Limonene <=> Geranyl diphosphate. Geranyl diphosphate <=> (S)-Limonene + Diphosphate (R02013, EC 4.2.3.16). Catalysed by (+)-alpha-terpineol/(4S)-limonene synthase: 115731130, 115733698, 115747624, 115752364, 125312647, 125312648, 125312649.
- Imidazole-4-acetaldehyde <=> Imidazole-4-acetate. Imidazole-4-acetaldehyde + NAD+ + H2O <=> Imidazole-4-acetate + NADH + H+ (R04065, EC 1.2.1.3). Catalysed by aldehyde dehydrogenase (NAD+): 115727074, 115729578, 115734465, 115734998, 115735301, 115736036, 115736493, 115741400, 115757508; aldehyde dehydrogenase family 7 member A1: 115747092.
- 5alpha-Pregnane-3,20-dione <=> Progesterone. 5alpha-Pregnane-3,20-dione + NADP+ <=> Progesterone + NADPH + H+ (R02208, EC 1.3.1.22). Catalysed by 3-oxo-5-alpha-steroid 4-dehydrogenase 3 / polyprenol reductase: 115741966.
- Arachidonate <=> Phosphatidylcholine. Phosphatidylcholine + H2O <=> 1-Acyl-sn-glycero-3-phosphocholine + Arachidonate (R01317, EC 3.1.1.4). Catalysed by secretory phospholipase A2: 115741030; TAG lipase / steryl ester hydrolase / phospholipase A2 / LPA acyltransferase: 115731374, 115737691.
- Nicotinamide-beta-riboside <=> Nicotinamide D-ribonucleotide. Nicotinamide D-ribonucleotide + H2O <=> Nicotinamide-beta-riboside + Orthophosphate (R02323, EC 3.1.3.5, 3.1.3.-). Catalysed by 5'/3'-nucleotidase: 115728411, 115738051, 115744894; pyrimidine and pyridine-specific 5'-nucleotidase: 115756278.
- Nicotinamide D-ribonucleotide <=> NAD+. NAD+ + H2O <=> AMP + Nicotinamide D-ribonucleotide (R00103, EC 3.6.1.22, 3.6.1.9). Catalysed by ectonucleotide pyrophosphatase/phosphodiesterase family member 1/3: 115749206; NAD+ diphosphatase: 115728871.
- Nicotinamide D-ribonucleotide <=> NAD+. ATP + Nicotinamide D-ribonucleotide <=> Diphosphate + NAD+ (R00137, EC 2.7.7.1, 2.7.7.18). Catalysed by nicotinamide mononucleotide adenylyltransferase: 115728938.
- Deoxycytidine <=> Deoxyuridine. Deoxycytidine + H2O <=> Deoxyuridine + Ammonia (R02485, EC 3.5.4.5). Catalysed by cytidine deaminase: 115740745.
- Deoxyuridine <=> dUMP. ATP + Deoxyuridine <=> ADP + dUMP (R02099, EC 2.7.1.21). Catalysed by thymidine kinase: 115742944, 115747653.
- Deoxyuridine <=> dUMP. dUMP + H2O <=> Deoxyuridine + Orthophosphate (R02102, EC 3.1.3.5, 3.1.3.89). Catalysed by 5'/3'-nucleotidase: 115728411, 115738051, 115744894; 5'-deoxynucleotidase: 115736217, 115756738.
- Cinnamaldehyde <=> Cinnamoyl-CoA. Cinnamaldehyde + CoA + NADP+ <=> Cinnamoyl-CoA + NADPH + H+ (R02506, EC 1.2.1.44). Catalysed by cinnamoyl-CoA reductase: 115728845.
- Cinnamoyl-CoA <=> trans-Cinnamate. ATP + trans-Cinnamate + CoA <=> AMP + Diphosphate + Cinnamoyl-CoA (R02255, EC 6.2.1.12). Catalysed by 4-coumarate--CoA ligase: 115732925, 115734449, 115744451, 115744575, 115745880, 115749394, 115749538, 115750805, 125315645, 125315672.
- (R)-S-Lactoylglutathione <=> Methylglyoxal. (R)-S-Lactoylglutathione <=> Glutathione + Methylglyoxal (R02530, EC 4.4.1.5). Catalysed by lactoylglutathione lyase: 115734448, 115741129, 115742871, 115749168, 115749932.
- Prostaglandin F2alpha <=> Prostaglandin E2. Prostaglandin F2alpha + NADP+ <=> Prostaglandin E2 + NADPH + H+ (R02581, EC 1.1.1.184, 1.1.1.189). Catalysed by carbonyl reductase 1: 115745224, 115749582.
- Prostaglandin E2 <=> Prostaglandin H2. Prostaglandin H2 <=> Prostaglandin E2 (R02265, EC 5.3.99.3). Catalysed by microsomal prostaglandin-E synthase 2: 115729217, 115748998.
- N-Trimethyl-2-aminoethylphosphonate <=> CMP-N-trimethyl-2-aminoethylphosphonate. CTP + N-Trimethyl-2-aminoethylphosphonate <=> Diphosphate + CMP-N-trimethyl-2-aminoethylphosphonate (R02590, EC 2.7.7.15). Catalysed by choline-phosphate cytidylyltransferase: 115750579, 115755428.
- beta-D-Fructose 2,6-bisphosphate <=> beta-D-Fructose 6-phosphate. beta-D-Fructose 2,6-bisphosphate + H2O <=> beta-D-Fructose 6-phosphate + Orthophosphate (R02731, EC 3.1.3.46). Catalysed by 6-phosphofructo-2-kinase / fructose-2,6-biphosphatase 3: 115736567.
- beta-D-Fructose 6-phosphate <=> alpha-D-Glucose 6-phosphate. alpha-D-Glucose 6-phosphate <=> beta-D-Fructose 6-phosphate (R02740, EC 5.3.1.9). Catalysed by glucose-6-phosphate isomerase: 115739497, 115751624.
- 2-Deoxy-D-ribose 5-phosphate <=> Deoxyribose. 2-Deoxy-D-ribose 5-phosphate + ADP <=> Deoxyribose + ATP (R02750, EC 2.7.1.15). Catalysed by ribokinase: 115737285.
- 3-Oxoacyl-[acyl-carrier protein] <=> (3R)-3-Hydroxyacyl-[acyl-carrier protein]. (3R)-3-Hydroxyacyl-[acyl-carrier protein] + NADP+ <=> 3-Oxoacyl-[acyl-carrier protein] + NADPH + H+ (R02767, EC 1.1.1.100). Catalysed by 3-oxoacyl-[acyl-carrier protein] reductase: 115730497, 115737643, 115737644, 115738964, 115749348.
- (3R)-3-Hydroxyacyl-[acyl-carrier protein] <=> trans-2,3-Dehydroacyl-[acyl-carrier protein]. (3R)-3-Hydroxyacyl-[acyl-carrier protein] <=> trans-2,3-Dehydroacyl-[acyl-carrier protein] + H2O (R10208, EC 4.2.1.59). Catalysed by 3-hydroxyacyl-[acyl-carrier-protein] dehydratase: 115747285.
- UDPMurNAc(oyl-L-Ala-D-gamma-Glu-L-Lys-D-Ala-D-Ala) <=> MurAc(oyl-L-Ala-D-gamma-Glu-L-Lys-D-Ala-D-Ala)-diphospho-undecaprenol. UDPMurNAc(oyl-L-Ala-D-gamma-Glu-L-Lys-D-Ala-D-Ala) + di-trans,poly-cis-Undecaprenyl phosphate <=> UMP + MurAc(oyl-L-Ala-D-gamma-Glu-L-Lys-D-Ala-D-Ala)-diphospho-undecaprenol (R05629, EC 2.7.8.13). Catalysed by phospho-N-acetylmuramoyl-pentapeptide-transferase: 115755999, 125312455.
- MurAc(oyl-L-Ala-D-gamma-Glu-L-Lys-D-Ala-D-Ala)-diphospho-undecaprenol <=> Undecaprenyl-diphospho-N-acetylmuramoyl-(N-acetylglucosamine)-L-alanyl-gamma-D-glutamyl-L-lysyl-D-alanyl-D-alanine. MurAc(oyl-L-Ala-D-gamma-Glu-L-Lys-D-Ala-D-Ala)-diphospho-undecaprenol + UDP-N-acetyl-alpha-D-glucosamine <=> Undecaprenyl-diphospho-N-acetylmuramoyl-(N-acetylglucosamine)-L-alanyl-gamma-D-glutamyl-L-lysyl-D-alanyl-D-alanine + UDP (R05662, EC 2.4.1.227). Catalysed by UDP-N-acetylglucosamine--N-acetylmuramyl-(pentapeptide) pyrophosphoryl-undecaprenol N-acetylglucosamine transferase: 115732599.
- XTP <=> Xanthosine 5'-phosphate. XTP + H2O <=> Xanthosine 5'-phosphate + Diphosphate (R02720, EC 3.6.1.66). Catalysed by XTP/dITP diphosphohydrolase: 115743364.
- Tropine <=> Tropinone. Tropine + NADP+ <=> Tropinone + NADPH + H+ (R02832, EC 1.1.1.206). Catalysed by tropinone reductase I: 115728424, 115736563, 115743708, 115746050, 115749610.
- Pantetheine <=> Pantetheine 4'-phosphate. ATP + Pantetheine <=> ADP + Pantetheine 4'-phosphate (R02971, EC 2.7.1.33). Catalysed by type II pantothenate kinase: 115726038.
- Leukotriene B4 <=> Leukotriene A4. Leukotriene A4 + H2O <=> Leukotriene B4 (R03057, EC 3.3.2.6). Catalysed by leukotriene-A4 hydrolase: 115754120.
- 3-Mercaptolactate <=> Mercaptopyruvate. 3-Mercaptolactate + NAD+ <=> Mercaptopyruvate + NADH + H+ (R03104, EC 1.1.1.27). Catalysed by L-lactate dehydrogenase: 115737033, 115746540.
- Kaempferol <=> Dihydrokaempferol. Dihydrokaempferol + 2-Oxoglutarate + Oxygen <=> Kaempferol + Succinate + CO2 + H2O (R03126, EC 1.14.20.6). Catalysed by flavonol synthase: 115738603, 115755110.
- 4-Trimethylammoniobutanal <=> 4-Trimethylammoniobutanoate. 4-Trimethylammoniobutanal + NAD+ + H2O <=> 4-Trimethylammoniobutanoate + NADH + H+ (R03283, EC 1.2.1.3). Catalysed by aldehyde dehydrogenase (NAD+): 115727074, 115729578, 115734465, 115734998, 115735301, 115736036, 115736493, 115741400, 115757508; aldehyde dehydrogenase family 7 member A1: 115747092.
- 1D-myo-Inositol 3,4,5,6-tetrakisphosphate <=> 1D-myo-Inositol 1,3,4,5,6-pentakisphosphate. ATP + 1D-myo-Inositol 3,4,5,6-tetrakisphosphate <=> ADP + 1D-myo-Inositol 1,3,4,5,6-pentakisphosphate (R03479, EC 2.7.1.134). Catalysed by inositol-1,3,4-trisphosphate 5/6-kinase / inositol-tetrakisphosphate 1-kinase: 115735990, 115737008, 115739595, 115743199.
- 2-Hydroxyglutarate <=> 2-Oxoglutarate. 2-Hydroxyglutarate + FAD <=> 2-Oxoglutarate + FADH2 (R03534, EC 1.1.99.2). Catalysed by 2-hydroxyglutarate dehydrogenase: 115731988.
- 3'-AMP <=> Adenosine. 3'-AMP + H2O <=> Adenosine + Orthophosphate (R01562, EC 3.1.3.6). Catalysed by 5'/3'-nucleotidase: 115728411, 115738051, 115744894.
- 3'-UMP <=> Uridine. 3'-UMP + H2O <=> Uridine + Orthophosphate (R01877, EC 3.1.3.6). Catalysed by 5'/3'-nucleotidase: 115728411, 115738051, 115744894.
- Cyanate <=> Carbamate. Cyanate + H+ + HCO3- <=> CO2 + Carbamate (R03546, EC 4.2.1.104). Catalysed by cyanate lyase: 115753980.
- Carbamate <=> Carbamoyl phosphate. ATP + Carbamate <=> ADP + Carbamoyl phosphate (R01395, EC 6.3.5.5). Catalysed by carbamoyl-phosphate synthase large subunit: 115736392; carbamoyl-phosphate synthase small subunit: 115750521.
- L-Selenocysteine <=> L-Alanine + Hydrogen selenide. L-Selenocysteine + Reduced acceptor <=> Hydrogen selenide + L-Alanine + Acceptor (R03599, EC 4.4.1.16). Catalysed by cysteine desulfurase / selenocysteine lyase: 115734210.
- (9Z,11E)-(13S)-13-Hydroperoxyoctadeca-9,11-dienoic acid <=> Linoleate. Linoleate + Oxygen <=> (9Z,11E)-(13S)-13-Hydroperoxyoctadeca-9,11-dienoic acid (R03626, EC 1.13.11.12). Catalysed by lipoxygenase: 115731885, 115737944, 115738228, 115738835, 115753313, 115753316, 125312465.
- Linoleate <=> Phosphatidylcholine. Phosphatidylcholine + H2O <=> 1-Acyl-sn-glycero-3-phosphocholine + Linoleate (R07064, EC 3.1.1.4). Catalysed by secretory phospholipase A2: 115741030; TAG lipase / steryl ester hydrolase / phospholipase A2 / LPA acyltransferase: 115731374, 115737691.
- Glutaminyl-tRNA <=> L-Glutamine. ATP + L-Glutamine + tRNA(Gln) <=> AMP + Diphosphate + Glutaminyl-tRNA (R03652, EC 6.1.1.18). Catalysed by glutaminyl-tRNA synthetase: 115757478.
- Aminoacetone <=> Methylglyoxal. Aminoacetone + H2O + Oxygen <=> Methylglyoxal + Ammonia + Hydrogen peroxide (R02529, EC 1.4.3.21). Catalysed by primary-amine oxidase: 115736946, 115736947, 115741415, 115753617, 115753618, 115753619, 115756367.
- Phylloquinone <=> Phylloquinol. Phylloquinone + NADH + H+ <=> Phylloquinol + NAD+ (R03816, EC 1.6.5.2). Catalysed by NAD(P)H dehydrogenase (quinone): 115727554, 115735743, 115736473, 115739813, 115746055, 125316120, 125316241.
- Tryparedoxin <=> Tryparedoxin disulfide. 2'-Deoxyribonucleoside diphosphate + Tryparedoxin disulfide + H2O <=> Ribonucleoside diphosphate + Tryparedoxin (R08363, EC 1.17.4.1). Catalysed by ribonucleoside-diphosphate reductase subunit M1: 115727830, 115729949; ribonucleoside-diphosphate reductase subunit M2: 115744827, 115751079.
- Protein lysine <=> Protein N6-methyl-L-lysine. Protein lysine + S-Adenosyl-L-methionine <=> Protein N6-methyl-L-lysine + S-Adenosyl-L-homocysteine (R03875, EC 2.1.1.354, 2.1.1.355, 2.1.1.356, 2.1.1.357, 2.1.1.368, 2.1.1.369, 2.1.1.60). Catalysed by [histone H3]-lysine9 N-trimethyltransferase EHMT: 115735555, 115740694, 115743147, 115743436, 115747428, 115755344; [histone H3]-lysine4/36 N-trimethyltransferase SMYD: 115727214; [histone H3]-lysine27 N-trimethyltransferase EZH2: 115750191; [histone H3]-lysine36 N-dimethyltransferase SETMAR: 115731135; calmodulin-lysine N-methyltransferase: 115736429; [histone H3]-lysine4 N-trimethyltransferase ATXR3: 115752348; [histone H3]-lysine9 N-dimethyltransferase: 115743831, 115748208; [histone H3]-lysine27 N-methyltransferase: 115726361, 115742249.
- Protein N6-methyl-L-lysine <=> Protein N6,N6-dimethyl-L-lysine. S-Adenosyl-L-methionine + Protein N6-methyl-L-lysine <=> S-Adenosyl-L-homocysteine + Protein N6,N6-dimethyl-L-lysine (R04866, EC 2.1.1.354, 2.1.1.355, 2.1.1.356, 2.1.1.357, 2.1.1.368, 2.1.1.60). Catalysed by [histone H3]-lysine9 N-trimethyltransferase EHMT: 115735555, 115740694, 115743147, 115743436, 115747428, 115755344; [histone H3]-lysine4/36 N-trimethyltransferase SMYD: 115727214; [histone H3]-lysine27 N-trimethyltransferase EZH2: 115750191; [histone H3]-lysine36 N-dimethyltransferase SETMAR: 115731135; calmodulin-lysine N-methyltransferase: 115736429; [histone H3]-lysine4 N-trimethyltransferase ATXR3: 115752348; [histone H3]-lysine9 N-dimethyltransferase: 115743831, 115748208.
- Protein N6,N6-dimethyl-L-lysine <=> Protein N6,N6,N6-trimethyl-L-lysine. S-Adenosyl-L-methionine + Protein N6,N6-dimethyl-L-lysine <=> S-Adenosyl-L-homocysteine + Protein N6,N6,N6-trimethyl-L-lysine (R04867, EC 2.1.1.354, 2.1.1.355, 2.1.1.356, 2.1.1.60). Catalysed by [histone H3]-lysine9 N-trimethyltransferase EHMT: 115735555, 115740694, 115743147, 115743436, 115747428, 115755344; [histone H3]-lysine4/36 N-trimethyltransferase SMYD: 115727214; [histone H3]-lysine27 N-trimethyltransferase EZH2: 115750191; calmodulin-lysine N-methyltransferase: 115736429; [histone H3]-lysine4 N-trimethyltransferase ATXR3: 115752348.
- Glutaminyl-tRNA <=> L-Glutamyl-tRNA(Gln). Glutaminyl-tRNA + L-Glutamate + Orthophosphate + ADP <=> L-Glutamyl-tRNA(Gln) + L-Glutamine + ATP + H2O (R03905, EC 6.3.5.7). Catalysed by aspartyl-tRNA(Asn)/glutamyl-tRNA(Gln) amidotransferase subunit A: 115746904; aspartyl-tRNA(Asn)/glutamyl-tRNA(Gln) amidotransferase subunit B: 115731870; aspartyl-tRNA(Asn)/glutamyl-tRNA(Gln) amidotransferase subunit C: 115741114.
- 3'-CMP <=> Cytidine. 3'-CMP + H2O <=> Cytidine + Orthophosphate (R02370, EC 3.1.3.6). Catalysed by 5'/3'-nucleotidase: 115728411, 115738051, 115744894.
- 3-Hydroxyisovaleryl-CoA <=> 3-Methylcrotonyl-CoA. 3-Hydroxyisovaleryl-CoA <=> 3-Methylcrotonyl-CoA + H2O (R04137, EC 4.2.1.17). Catalysed by enoyl-CoA hydratase: 115739273.
- Globoside <=> alpha-D-Galactosyl-(1->4)-beta-D-galactosyl-(1->4)-beta-D-glucosyl-(1<->1)-ceramide. alpha-D-Galactosyl-(1->4)-beta-D-galactosyl-(1->4)-beta-D-glucosyl-(1<->1)-ceramide + N-Acetyl-D-galactosamine <=> Globoside + H2O (R04184, EC 3.2.1.52). Catalysed by hexosaminidase: 115731003, 115731696, 115749567, 125315197.
- alpha-D-Galactosyl-(1->4)-beta-D-galactosyl-(1->4)-beta-D-glucosyl-(1<->1)-ceramide <=> Lactosylceramide. alpha-D-Galactosyl-(1->4)-beta-D-galactosyl-(1->4)-beta-D-glucosyl-(1<->1)-ceramide + H2O <=> D-Galactose + Lactosylceramide (R03618, EC 3.2.1.22). Catalysed by alpha-galactosidase: 115743717, 115748139, 115750981, 115755689, 115757270, 115757271.
- (2S,3S)-3-Hydroxy-2-methylbutanoyl-CoA <=> 2-Methylbut-2-enoyl-CoA. (2S,3S)-3-Hydroxy-2-methylbutanoyl-CoA <=> 2-Methylbut-2-enoyl-CoA + H2O (R04204, EC 4.2.1.17). Catalysed by enoyl-CoA hydratase: 115739273.
- 2-Methylbut-2-enoyl-CoA <=> (S)-2-Methylbutanoyl-CoA. (S)-2-Methylbutanoyl-CoA + Acceptor <=> 2-Methylbut-2-enoyl-CoA + Reduced acceptor (R03172, EC 1.3.8.7). Catalysed by acyl-CoA dehydrogenase: 115755884.
- 2-Aminoethylphosphonate <=> CMP-2-aminoethylphosphonate. CTP + 2-Aminoethylphosphonate <=> Diphosphate + CMP-2-aminoethylphosphonate (R04247, EC 2.7.7.14). Catalysed by ethanolamine-phosphate cytidylyltransferase: 115752516, 115754626.
- CMP-2-aminoethylphosphonate <=> Diacylglyceryl-2-aminoethylphosphonate. CMP-2-aminoethylphosphonate + 1,2-Diacyl-sn-glycerol <=> CMP + Diacylglyceryl-2-aminoethylphosphonate (R04920, EC 2.7.8.1). Catalysed by ethanolaminephosphotransferase: 115754910.
- O-1-Alk-1-enyl-2-acyl-sn-glycero-3-phosphoethanolamine <=> 1-Alkenyl-2-acylglycerol. O-1-Alk-1-enyl-2-acyl-sn-glycero-3-phosphoethanolamine + H2O <=> 1-Alkenyl-2-acylglycerol + Ethanolamine phosphate (R07381, EC 3.1.4.3). Catalysed by phospholipase C: 115726026, 115732522, 115735207, 115741394, 115746001, 115749609.
- O-1-Alk-1-enyl-2-acyl-sn-glycero-3-phosphoethanolamine <=> 1-Alkenyl-2-acylglycerol. O-1-Alk-1-enyl-2-acyl-sn-glycero-3-phosphoethanolamine + CMP <=> 1-Alkenyl-2-acylglycerol + CDP-ethanolamine (R07384, EC 2.7.8.1). Catalysed by ethanolaminephosphotransferase: 115754910.
- O-1-Alk-1-enyl-2-acyl-sn-glycero-3-phosphoethanolamine <=> 2-Acyl-1-(1-alkenyl)-sn-glycero-3-phosphate. O-1-Alk-1-enyl-2-acyl-sn-glycero-3-phosphoethanolamine + H2O <=> 2-Acyl-1-(1-alkenyl)-sn-glycero-3-phosphate + Ethanolamine (R07385, EC 3.1.4.4). Catalysed by phospholipase D1/2: 115725942, 115736270, 115736913, 115737471, 115737533, 115738043, 115743543, 115751741, 115752834, 115755875, 115757124, 125312456; phospholipase D3/4: 115736080.
- Phosphatidylinositol-3,4,5-trisphosphate <=> 1-Phosphatidyl-D-myo-inositol 4,5-bisphosphate. Phosphatidylinositol-3,4,5-trisphosphate + H2O <=> 1-Phosphatidyl-D-myo-inositol 4,5-bisphosphate + Orthophosphate (R04513, EC 3.1.3.67). Catalysed by phosphatidylinositol-3,4,5-trisphosphate 3-phosphatase and dual-specificity protein phosphatase PTEN: 115742069, 115750626, 115752895.
- D-Galactosyl-N-acetyl-D-galactosaminyl-(N-acetylneuraminyl)-D-galactosyl-D-glucosylceramide <=> N-Acetyl-D-galactosaminyl-(N-acetylneuraminyl)-D-galactosyl-D-glucosylceramide. D-Galactosyl-N-acetyl-D-galactosaminyl-(N-acetylneuraminyl)-D-galactosyl-D-glucosylceramide + H2O <=> N-Acetyl-D-galactosaminyl-(N-acetylneuraminyl)-D-galactosyl-D-glucosylceramide + D-Galactose (R04633, EC 3.2.1.23). Catalysed by beta-galactosidase: 115737941.
- N-Acetyl-D-galactosaminyl-(N-acetylneuraminyl)-D-galactosyl-D-glucosylceramide <=> GM3. N-Acetyl-D-galactosaminyl-(N-acetylneuraminyl)-D-galactosyl-D-glucosylceramide + H2O <=> GM3 + N-Acetyl-D-galactosamine (R04586, EC 3.2.1.52). Catalysed by hexosaminidase: 115731003, 115731696, 115749567, 125315197.
- 5-Hydroxyindoleacetaldehyde <=> 5-Hydroxyindoleacetate. 5-Hydroxyindoleacetaldehyde + NAD+ + H2O <=> 5-Hydroxyindoleacetate + H+ + NADH (R04903, EC 1.2.1.3). Catalysed by aldehyde dehydrogenase (NAD+): 115727074, 115729578, 115734465, 115734998, 115735301, 115736036, 115736493, 115741400, 115757508; aldehyde dehydrogenase family 7 member A1: 115747092.

This pathway is Metabolic pathways - Rhodamnia argentea (silver malletwood).
KEGG pathway rarg01100
